One subsystem of AGORA2 Bacillus cereus F837, a genome-scale metabolic model of Bacillus cereus F837, version 2.01: 4 reactions and 19 genes.

1. Cystathionine Gamma-Lyase, EC 4.4.1.1
   H2O + selenomethionine ⇌ 2-Oxobutanoate + Methaneselenol + Ammonium  (cytosol)
   Genes: WP_001046594.1

2. Se-Adenosylselenohomocysteine Hydrolase, EC 3.3.1.1
   H2O + Se-Adenosylselenohomocysteine → Adenosine + Selenohomocysteine  (cytosol)
   Genes: BCF_RS01805 or WP_000816782.1 or WP_001064618.1 or BCF_RS07900 or BCF_RS14195 or WP_000798719.1 or BCF_RS14200 or WP_000806346.1 or WP_041184332.1 or BCF_RS15845 or WP_000844895.1 or WP_001007278.1 or WP_000709762.1

3. Selanocystathionine Beta-Synthase, EC 4.2.1.22
   Selenohomocysteine + L-serine → H2O + Selenocystathionine  (cytosol)
   Genes: BCF_RS21380

4. selenocysteine synthase, EC 2.9.1.1
   Selenophosphate + L-Seryl-tRNA(Sec) → H+ + phosphate + L-Selenocysteinyl-tRNA(Sec)  (cytosol)
   Genes: BCF_RS25205 or WP_000975473.1 or BCF_RS17725 or WP_000976869.1

Genes: WP_001046594.1, BCF_RS01805, WP_000816782.1, WP_001064618.1, BCF_RS07900, BCF_RS14195, WP_000798719.1, BCF_RS14200, WP_000806346.1, WP_041184332.1, BCF_RS15845, WP_000844895.1, WP_001007278.1, WP_000709762.1, BCF_RS25205, WP_000975473.1, BCF_RS17725, WP_000976869.1, BCF_RS21380

Subsystem: Selenoamino acid metabolism